One subsystem of AGORA 1.03 Corynebacterium durum F0235, a genome-scale metabolic model of Corynebacterium durum F0235: 4 reactions and 5 genes.

reaction | equation | compartment | EC | gene rule | PMID
D-Glyceraldehyde:NAD+ Oxidoreductase Ec:1.2.1.3 | D-Glyceraldehyde + H2O + NAD+ <-> D-glycerate + 2 H+ + NADH | cytosol | - | g.29106.CDS.2219 or g.29106.CDS.1753 | -
ATP:(R)-Glycerate 3-Phosphotransferase Ec:2.7.1.31 | ATP + D-glycerate -> 3-Phospho-D-glycerate + ADP + H+ | cytosol | - | g.29106.CDS.1942 or g.29106.CDS.1356 | -
Isocitrate:NADP+ Oxidoreductase (Decarboxylating) Ec:1.1.1.42 | Isocitrate + NADP+ <-> oxalatosuccinate(3-) + H+ + NADPH | cytosol | 1.1.1.42 | g.29106.CDS.2006 | -
Oxalosuccinate:NADP+ Oxidoreductase (Decarboxylating) Ec:1.1.1.42 | oxalatosuccinate(3-) + H+ -> 2-Oxoglutarate + CO2 | cytosol | 1.1.1.42 | g.29106.CDS.2006 | -

Subsystem: Unassigned